Organism: Mus musculus
Category: Metabolic

Description:
A triglyceride (TG, triacylglycerol, TAG, or triacylglyceride) is an ester derived from glycerol and three fatty acids. Triglycerides are the main constituents of body fat in humans and other animals, as well as vegetable fat. They are also present in the blood to enable the bidirectional transference of adipose fat and blood glucose from the liver, and are a major component of human skin oils (Wikipedia). De novo biosynthesis of triglycerides is also known as the phosphatidic acid pathway, and it is mainly associated with the liver and adipose tissue. All membrane-localized enzymes are coloured dark green in the image. First, dihydroxyacetone phosphate (or glycerone phosphate) from glycolysis is used by the cytosolic enzyme glycerol-3-phosphate dehydrogenase [NAD(+)] to synthesize sn-glycerol 3-phosphate. Second, the mitochondrial outer membrane enzyme glycerol-3-phosphate acyltransferase esterifies an acyl-group to the sn-1 position of sn-glycerol 3-phosphate to form 1-acyl-sn-glycerol 3-phosphate (lysophosphatidic acid or LPA). The next three steps are localized to the endoplasmic reticulum membrane. The enzyme 1-acyl-sn-glycerol-3-phosphate acyltransferase converts LPA into phosphatidic acid (1,2-diacyl-sn-glycerol 3-phosphate) by esterifying an acyl-group to the sn-2 position of the glycerol backbone. Next, magnesium-dependent phosphatidate phosphatase catalyzes the conversion of phosphatidic acid into diacylglycerol. Last, the enzyme diacylglycerol O-acyltransferase synthesizes triacylglycerol from diacylglycerol and a fatty acyl-CoA.

Reactions:
1. NADH + Dihydroxyacetone phosphate + Hydrogen Ion => NAD + Glycerol 3-phosphate; enzyme: Glycerol-3-phosphate dehydrogenase [NAD(+)], cytoplasmic (Gpd1)
2. gamma-Linolenoyl-CoA + Glycerol 3-phosphate => Coenzyme A + LPA(18:3(6Z,9Z,12Z)/0:0); enzyme: Glycerol-3-phosphate acyltransferase 1, mitochondrial (Gpam)
3. Transport: LPA(18:3(6Z,9Z,12Z)/0:0) [Mitochondrial Outer Membrane] => LPA(18:3(6Z,9Z,12Z)/0:0) [Endoplasmic Reticulum Membrane]
4. Eicosapentaenoyl-CoA + LPA(18:3(6Z,9Z,12Z)/0:0) => Coenzyme A + PA(18:3(6Z,9Z,12Z)/20:5(5Z,8Z,11Z,14Z,17Z)); enzyme: 1-acyl-sn-glycerol-3-phosphate acyltransferase beta (Agpat2)
5. Water + PA(18:3(6Z,9Z,12Z)/20:5(5Z,8Z,11Z,14Z,17Z)) => Phosphate + DG(18:3(6Z,9Z,12Z)/20:5(5Z,8Z,11Z,14Z,17Z)/0:0); enzyme: Phosphatidate phosphatase LPIN1 (Lpin1)
6. Clupanodonoyl-CoA + DG(18:3(6Z,9Z,12Z)/20:5(5Z,8Z,11Z,14Z,17Z)/0:0) => Coenzyme A + TG(18:3(6Z,9Z,12Z)/20:5(5Z,8Z,11Z,14Z,17Z)/22:5(7Z,10Z,13Z,16Z,19Z)); enzyme: Diacylglycerol O-acyltransferase 1 (Dgat1)

Linked pathways:
Glycolysis via Dihydroxyacetone phosphate

Proteins:
Diacylglycerol O-acyltransferase 1 (Dgat1, Q9Z2A7); Glycerol-3-phosphate acyltransferase 1, mitochondrial (Gpam, Q61586); Phosphatidate phosphatase LPIN1 (Lpin1, Q91ZP3); 1-acyl-sn-glycerol-3-phosphate acyltransferase beta (Agpat2, Q8K3K7); Glycerol-3-phosphate dehydrogenase [NAD(+)], cytoplasmic (Gpd1, P13707)

Metabolites:
Clupanodonoyl-CoA; Coenzyme A; DG(18:3(6Z,9Z,12Z)/20:5(5Z,8Z,11Z,14Z,17Z)/0:0); Dihydroxyacetone phosphate; Eicosapentaenoyl-CoA; Glycerol 3-phosphate; Hydrogen Ion; LPA(18:3(6Z,9Z,12Z)/0:0); NAD; NADH; PA(18:3(6Z,9Z,12Z)/20:5(5Z,8Z,11Z,14Z,17Z)); Phosphate; TG(18:3(6Z,9Z,12Z)/20:5(5Z,8Z,11Z,14Z,17Z)/22:5(7Z,10Z,13Z,16Z,19Z)); Water; gamma-Linolenoyl-CoA

Pathway: De Novo Triacylglycerol Biosynthesis TG(18:3(6Z,9Z,12Z)/20:5(5Z,8Z,11Z,14Z,17Z)/22:5(7Z,10Z,13Z,16Z,19Z)) (SMP0067022, PW068032)